Porphyrin and chlorophyll metabolism in Frondihabitans sp. Leaf304
Subsystem of Frondihabitans sp. Leaf304 (dtriadis/ModelSEEDpy), a genome-scale metabolic model of Frondihabitans sp. Leaf304. It holds 19 reactions and 9 genes.
The model file names no subsystems; reactions are grouped by the subsystem or pathway that their identifiers have in BiGG, VMH, KEGG or MetaCyc, so a group may be only a fragment of its pathway.

reaction | equation | compartment | EC | gene rule | PMID
rxn03384_c0: Uroporphyrinogen I carboxy-lyase | 4 H+ + UroporphyrinogenI → 4 CO2 + CoproporphyrinogenI | cytosol | 4.1.1.37 | ASF54_RS13980 | -
rxn00029_c0: 5-aminolevulinate hydro-lyase (adding 5-aminolevulinate and cyclizing; porphobilinogen-forming) | 2 5-Aminolevulinate → 2 H2O + H+ + Porphobilinogen | cytosol | 4.2.1.24 | ASF54_RS14025 | -
rxn00060_c0: porphobilinogen:(4-[2-carboxyethyl]-3-[carboxymethyl]pyrrol-2-yl)methyltransferase (hydrolysing) | H2O + 4 Porphobilinogen → 4 NH3 + Hydroxymethylbilane | cytosol | 2.5.1.61, 4.3.1.8 | ASF54_RS14015 | -
rxn02264_c0: Hydroxymethylbilane hydro-lyase(cyclizing) | Hydroxymethylbilane ⇌ H2O + UroporphyrinogenIII | cytosol | 4.2.1.75 | ASF54_RS14020 | -
rxn02288_c0: Uroporphyrinogen-III carboxy-lyase | 4 H+ + UroporphyrinogenIII → 4 CO2 + CoproporphyrinogenIII | cytosol | 4.1.1.37 | ASF54_RS13980 | -
rxn01629_c0: (S)-4-Amino-5-oxopentanoate 4,5-aminomutase | 5-Aminolevulinate ⇌ L-Glutamate1-semialdehyde | cytosol | 5.4.3.8 | ASF54_RS14030 | -
rxn02304_c0: Protoporphyrinogen-IX:oxygen oxidoreductase | 3 O2 + 2 ProtoporphyrinogenIX → 6 H2O + 2 Protoporphyrin | cytosol | 1.3.3.4 | ASF54_RS13985 | -
rxn00224_c0: protoheme ferro-lyase (protoporphyrin-forming) | Protoporphyrin + Fe2+ ⇌ Heme + 2 H+ | cytosol | 4.99.1.1 | ASF54_RS11750 | -
rxn05120_c0: protoheme IX farnesyltransferase | H2O + Heme + Farnesyldiphosphate → PPi + H+ + hemeO | cytosol | 2.5.1.- | ASF54_RS01180 | -
rxn05121_c0: rxn05121 | hemeO ⇌ hemeA | cytosol | - | ASF54_RS01175 | -
rxn20627_c0: protoporphyrinogen oxidase | 3 O2 + ProtoporphyrinogenIX ⇌ 3 H2O2 + Protoporphyrin | cytosol | 1.3.3.4 | ASF54_RS13985 | -
rxn02774_c0: S-Adenosyl-L-methionine:uroporphyrin-III C-methyltransferase | Precorrin 2 + NAD → Sirohydrochlorin + NADH + 2 H+ | cytosol | 1.3.1.76 | - | -
rxn02056_c0: S-Adenosyl-L-methionine:uroporphyrin-III C-methyltransferase | Sirohydrochlorin + Fe2+ → 2 H+ + Siroheme | cytosol | 4.99.1.4 | - | -
rxn05029_c0: ATP:cobinamide Cobeta-adenosyltransferase | ATP + H+ + Cobinamide → Triphosphate + Adenosyl cobinamide | cytosol | 2.5.1.17 | - | -
rxn03536_c0: Adenosyl cobinamide kinase | Adenosyl cobinamide + ATP → Adenosyl cobinamide phosphate + ADP + H+ | cytosol | 2.7.1.156 | - | -
rxn03537_c0: Adenosyl cobinamide phosphate guanyltransferase | GTP + Adenosyl cobinamide phosphate → Adenosylcobinamide-GDP + PPi + H+ | cytosol | 2.7.7.62 | - | -
rxn03538_c0: Adenosylcobalamin 5'-phosphate synthase | alpha-Ribazole + Adenosylcobinamide-GDP → H+ + GMP + Calomide | cytosol | 2.7.8.26 | - | -
rxn02897_c0: Nicotinate-nucleotide:dimethylbenzimidazole phospho-D-ribosyltransferase | Nicotinate ribonucleotide + Dimethylbenzimidazole → H+ + Niacin + alpha-Ribazole 5'-phosphate | cytosol | 2.4.2.21 | - | -
rxn03150_c0: alpha-ribazole 5-phosphate phosphatase | alpha-Ribazole 5'-phosphate + H2O → alpha-Ribazole + Phosphate | cytosol | 3.1.3.73 | - | -